Anaplerotic Reactions in Oceanobacillus picturae S1
Subsystem of EMBL GEMs Oceanobacillus picturae S1, a genome-scale metabolic model of Oceanobacillus picturae S1. It holds 5 reactions and 5 genes.
The model file names no subsystems; reactions are grouped by the subsystem or pathway that their identifiers have in BiGG, VMH, KEGG or MetaCyc, so a group may be only a fragment of its pathway.

- Acetyl-CoA + Glyoxylate + H2O => CoA + H+ + L-Malate in the cytosol. Malate synthase (EC 2.3.3.9), encoded by WP_036573686.1.
- L-Malate + NAD+ => CO2 + NADH + Pyruvate in the cytosol. Malic enzyme (NAD) (EC 1.1.1.39), encoded by WP_036572126.1.
- L-Malate + NADP+ => CO2 + NADPH + Pyruvate in the cytosol. Malic enzyme (NADP) (EC 1.1.1.40), encoded by WP_036572126.1.
- H2O + Diphosphate => H+ + 2 Phosphate in the cytosol. Inorganic diphosphatase (EC 3.6.1.1), encoded by WP_036572116.1 or WP_036574382.1.
- ATP + Oxaloacetate => ADP + CO2 + Phosphoenolpyruvate in the cytosol. Phosphoenolpyruvate carboxykinase (EC 4.1.1.49), encoded by WP_051557857.1.

Genes: WP_036573686.1, WP_036572126.1, WP_036572116.1, WP_036574382.1, WP_051557857.1